One subsystem of AGORA2 Sarcina nov ERR2221381, a genome-scale metabolic model of Sarcina nov ERR2221381, version 2.01: 10 reactions and 10 genes.

reaction | equation | compartment | EC | gene rule | PMID
3-deoxy-D-arabino-heptulosonate 7-phosphate synthetase | D-Erythrose 4-phosphate + H2O + Phosphoenolpyruvate => 2-Dehydro-3-deoxy-D-arabino-heptonate 7-phosphate + phosphate | cytosol | 4.1.2.15 | unknown genes and (ERR2221381.contigs.RAST.CDS.61 or ERR2221381.contigs.RAST.CDS.70) | -
3-dehydroquinate synthase | 2-Dehydro-3-deoxy-D-arabino-heptonate 7-phosphate => 3-Dehydroquinate + phosphate | cytosol | 4.2.3.4 | ERR2221381.contigs.RAST.CDS.62 | -
3-dehydroquinate dehydratase, irreversible | 3-Dehydroquinate => 3-Dehydroshikimate + H2O | cytosol | 4.2.1.10 | ERR2221381.contigs.RAST.CDS.69 | -
shikimate dehydrogenase | 3-Dehydroshikimate + H+ + NADPH <=> NADP+ + Shikimate | cytosol | 1.1.1.25 | ERR2221381.contigs.RAST.CDS.67 | -
shikimate kinase | ATP + Shikimate => ADP + H+ + Shikimate 5-phosphate | cytosol | 2.7.1.71 | ERR2221381.contigs.RAST.CDS.68 | -
3-phosphoshikimate 1-carboxyvinyltransferase | Phosphoenolpyruvate + Shikimate 5-phosphate <=> 5-O-(1-Carboxyvinyl)-3-phosphoshikimate + phosphate | cytosol | 2.5.1.19 | ERR2221381.contigs.RAST.CDS.63 | -
chorismate synthase | 5-O-(1-Carboxyvinyl)-3-phosphoshikimate => chorismate + phosphate | cytosol | 4.2.3.5 | ERR2221381.contigs.RAST.CDS.64 | -
L-arogenate:2-oxoglutarate aminotransferase | L-Arogenate + Oxaloacetate <=> L-aspartate + Prephenate | cytosol | 2.6.1.57 | ERR2221381.contigs.RAST.CDS.1302 | -
prephenate dehydratase | H+ + Prephenate => CO2 + H2O + keto-phenylpyruvate | cytosol | 4.2.1.51 | ERR2221381.contigs.RAST.CDS.65 | -
Phenylalanine Transaminase | 2-Oxoglutarate + L-phenylalanine <=> L-glutamate + keto-phenylpyruvate | cytosol | 2.6.1.1, 2.6.1.42, 2.6.1.5, 2.6.1.57, 2.6.1.58, 2.6.1.9 | ERR2221381.contigs.RAST.CDS.1302 and ERR2221381.contigs.RAST.CDS.1302 | -

Subsystem: Phenylalanine metabolism